A KEGG organism pathway
Organism: Coxiella burnetii RSA 493 (Prokaryotes > Bacteria > other Gammaproteobacteria > Coxiella)
Genes are placed on KEGG's reference pathway by orthology. The organism may not use every step.

## Reaction sequence 1
1. Oxaloacetate => Phosphoenolpyruvate. ATP + Oxaloacetate <=> ADP + Phosphoenolpyruvate + CO2 (R00341, EC 4.1.1.49). Catalysed by phosphoenolpyruvate carboxykinase (ATP): pckA (CBU_2092).
2. Phosphoenolpyruvate <=> 2-Phospho-D-glycerate. 2-Phospho-D-glycerate <=> Phosphoenolpyruvate + H2O (R00658, EC 4.2.1.11). Catalysed by enolase 1/2/3: eno (CBU_1674).
3. 2-Phospho-D-glycerate <=> 3-Phospho-D-glycerate (R01518, EC 5.4.2.12). Catalysed by 2,3-bisphosphoglycerate-independent phosphoglycerate mutase: yibO (CBU_1536).
4. 3-Phospho-D-glycerate <=> 3-Phospho-D-glyceroyl phosphate. ATP + 3-Phospho-D-glycerate <=> ADP + 3-Phospho-D-glyceroyl phosphate (R01512, EC 2.7.2.3). Catalysed by phosphoglycerate kinase: pgk (CBU_1782).
5. 3-Phospho-D-glyceroyl phosphate <=> D-Glyceraldehyde 3-phosphate. D-Glyceraldehyde 3-phosphate + Orthophosphate + NAD+ <=> 3-Phospho-D-glyceroyl phosphate + NADH + H+ (R01061, EC 1.2.1.12). Catalysed by glyceraldehyde 3-phosphate dehydrogenase (phosphorylating): gap (CBU_1783).
6. D-Glyceraldehyde 3-phosphate <=> Glycerone phosphate (R01015, EC 5.3.1.1). Catalysed by triosephosphate isomerase (TIM): tpiA (CBU_1450).
7. Glycerone phosphate + D-Glyceraldehyde 3-phosphate <=> D-Fructose 1,6-bisphosphate. D-Fructose 1,6-bisphosphate <=> Glycerone phosphate + D-Glyceraldehyde 3-phosphate (R01068, EC 4.1.2.13). Catalysed by fructose 1,6-bisphosphate aldolase/phosphatase: CBU_0513; fructose-bisphosphate aldolase, class II: fbaA (CBU_1778).
8. D-Fructose 1,6-bisphosphate => D-Fructose 6-phosphate. D-Fructose 1,6-bisphosphate + H2O <=> D-Fructose 6-phosphate + Orthophosphate (R00762, EC 3.1.3.11). Catalysed by fructose 1,6-bisphosphate aldolase/phosphatase: CBU_0513.

## Reaction sequence 2
1. Pyruvate + Thiamin diphosphate => 2-(alpha-Hydroxyethyl)thiamine diphosphate. Pyruvate + Thiamin diphosphate <=> 2-(alpha-Hydroxyethyl)thiamine diphosphate + CO2 (R00014, EC 1.2.4.1). Catalysed by pyruvate dehydrogenase E1 component subunit beta: CBU_0686; pyruvate dehydrogenase E1 component: pdhA (CBU_0461).
2. 2-(alpha-Hydroxyethyl)thiamine diphosphate + Enzyme N6-(lipoyl)lysine <=> [Dihydrolipoyllysine-residue acetyltransferase] S-acetyldihydrolipoyllysine + Thiamin diphosphate (R03270, EC 1.2.4.1). Catalysed by pyruvate dehydrogenase E1 component subunit beta: CBU_0686; pyruvate dehydrogenase E1 component: pdhA.
3. [Dihydrolipoyllysine-residue acetyltransferase] S-acetyldihydrolipoyllysine <=> Acetyl-CoA + Enzyme N6-(dihydrolipoyl)lysine. Acetyl-CoA + Enzyme N6-(dihydrolipoyl)lysine <=> CoA + [Dihydrolipoyllysine-residue acetyltransferase] S-acetyldihydrolipoyllysine (R02569, EC 2.3.1.12). Catalysed by pyruvate dehydrogenase E2 component (dihydrolipoyllysine-residue acetyltransferase): pdhC (CBU_0462).
  Alternative to steps 1-3: Pyruvate => Acetyl-CoA. Pyruvate + CoA + NAD+ <=> Acetyl-CoA + CO2 + NADH + H+ (R00209, EC 1.2.1.104). Catalysed by pyruvate dehydrogenase E1 component subunit beta: CBU_0686; pyruvate dehydrogenase E1 component: pdhA; dihydrolipoyl dehydrogenase: lpdA (CBU_0463); pyruvate dehydrogenase E2 component (dihydrolipoyllysine-residue acetyltransferase): pdhC.
4. Enzyme N6-(dihydrolipoyl)lysine <=> Enzyme N6-(lipoyl)lysine. Enzyme N6-(dihydrolipoyl)lysine + NAD+ <=> Enzyme N6-(lipoyl)lysine + NADH + H+ (R07618, EC 1.8.1.4). Catalysed by dihydrolipoyl dehydrogenase: lpdA.

## Reaction sequence 3 (genes listed for only part of it)
1. alpha-D-Glucose => alpha-D-Glucose 6-phosphate. Reaction R01786 or R02189 or R09085. No gene is listed for this step.
2. alpha-D-Glucose 6-phosphate <=> D-Fructose 6-phosphate (R13199, EC 5.3.1.9). Catalysed by glucose-6-phosphate isomerase: pgi (CBU_0848).
3. D-Fructose 6-phosphate => D-Fructose 1,6-bisphosphate. ATP + D-Fructose 6-phosphate <=> ADP + D-Fructose 1,6-bisphosphate (R00756, EC 2.7.1.11). Catalysed by 6-phosphofructokinase 1: pfkA (CBU_0341); ATP-dependent phosphofructokinase / diphosphate-dependent phosphofructokinase: CBU_1273.
4. D-Fructose 1,6-bisphosphate <=> Glycerone phosphate + D-Glyceraldehyde 3-phosphate. Reaction R01068 (CBU_0513, fbaA), as in step 7 of reaction sequence 1.
5. Glycerone phosphate <=> D-Glyceraldehyde 3-phosphate. Reaction R01015 (tpiA), as in step 6 of reaction sequence 1.
6. D-Glyceraldehyde 3-phosphate <=> 3-Phospho-D-glyceroyl phosphate. Reaction R01061 (gap), as in step 5 of reaction sequence 1.
7. 3-Phospho-D-glyceroyl phosphate <=> 3-Phospho-D-glycerate. Reaction R01512 (pgk), as in step 4 of reaction sequence 1.
8. 3-Phospho-D-glycerate <=> 2-Phospho-D-glycerate. Reaction R01518 (yibO), as in step 3 of reaction sequence 1.
9. 2-Phospho-D-glycerate <=> Phosphoenolpyruvate. Reaction R00658 (eno), as in step 2 of reaction sequence 1.
10. Phosphoenolpyruvate => Pyruvate. ATP + Pyruvate <=> ADP + Phosphoenolpyruvate (R00200, EC 2.7.1.40). Catalysed by pyruvate kinase: pyk (CBU_1781).

## Further reactions
  alpha-D-Glucose 6-phosphate <=> beta-D-Glucose 6-phosphate (R02739, EC 5.3.1.9). Catalysed by glucose-6-phosphate isomerase: pgi.
  alpha-D-Glucose 6-phosphate <=> beta-D-Fructose 6-phosphate (R02740, EC 5.3.1.9). Catalysed by glucose-6-phosphate isomerase: pgi.
  D-Fructose 6-phosphate <=> D-Fructose 1,6-bisphosphate. Diphosphate + D-Fructose 6-phosphate <=> Orthophosphate + D-Fructose 1,6-bisphosphate (R00764, EC 2.7.1.90). Catalysed by ATP-dependent phosphofructokinase / diphosphate-dependent phosphofructokinase: CBU_1273.
  D-Glucose 1-phosphate <=> alpha-D-Glucose 6-phosphate (R00959, EC 5.4.2.2). Catalysed by phosphomannomutase / phosphoglucomutase: CBU_0294.

## Compounds on the reference map, across all species
Pyruvate; Acetyl-CoA; D-Glucose; Acetate; Oxaloacetate; Thiamin diphosphate; Phosphoenolpyruvate; Acetaldehyde; D-Fructose 6-phosphate; D-Glucose 1-phosphate; Glycerone phosphate; D-Glyceraldehyde 3-phosphate; (S)-Lactate; 3-Phospho-D-glycerate; beta-D-Glucose; 3-Phospho-D-glyceroyl phosphate; alpha-D-Glucose; D-Fructose 1,6-bisphosphate; Ethanol; 2-Phospho-D-glycerate; alpha-D-Glucose 6-phosphate; 2,3-Bisphospho-D-glycerate; beta-D-Glucose 6-phosphate; Salicin; 2-(alpha-Hydroxyethyl)thiamine diphosphate; Arbutin; Arbutin 6-phosphate; Salicin 6-phosphate; Enzyme N6-(lipoyl)lysine; Enzyme N6-(dihydrolipoyl)lysine; [Dihydrolipoyllysine-residue acetyltransferase] S-acetyldihydrolipoyllysine

This pathway is Glycolysis / Gluconeogenesis - Coxiella burnetii RSA 493.
KEGG pathway cbu00010
Class: Metabolism > Carbohydrate metabolism

Glycolysis is the process of converting glucose into pyruvate and generating small amounts of ATP (energy) and NADH (reducing power). It is a central pathway that produces important precursor metabolites: six-carbon compounds of glucose-6P and fructose-6P and three-carbon compounds of glycerone-P, glyceraldehyde-3P, glycerate-3P, phosphoenolpyruvate, and pyruvate. Acetyl-CoA, another important precursor metabolite, is produced by oxidative decarboxylation of pyruvate. When the enzyme genes of this pathway are examined in completely sequenced genomes, the reaction steps of three-carbon compounds from glycerone-P to pyruvate form a conserved core module, which is found in almost all organisms and which sometimes contains operon structures in bacterial genomes. Gluconeogenesis is a synthesis pathway of glucose from noncarbohydrate precursors. It is essentially a reversal of glycolysis with minor variations of alternative paths.

## Modules complete in this genome
  Glycolysis, core module involving three-carbon compounds (M00002)
  Gluconeogenesis, oxaloacetate => fructose-6P (M00003)
  Pyruvate oxidation, pyruvate => acetyl-CoA (M00307)

## Related pathways
  Citrate cycle (TCA cycle); Pentose phosphate pathway; Starch and sucrose metabolism; Pyruvate metabolism; Propanoate metabolism
